Carbon fixation pathways in prokaryotes in Flexistipes sinusarabici (strain DSM 4947 / MAS 10)
Subsystem of Path2Models BMID000000140338, a genome-scale metabolic model of Flexistipes sinusarabici (strain DSM 4947 / MAS 10). It holds 31 reactions and 56 genes.
The model assigns no subsystems; reactions are grouped by the KEGG pathway of their KEGG reaction, so a group may be only a fragment of its pathway. Arrows are two-way because the pipeline did not curate directions.

1. Succinate:CoA ligase (ADP-forming) (MNXR4958_i), EC 6.2.1.4, 6.2.1.5
   ADP + phosphate + succinyl-CoA(5-) ⇌ CoA + succinate(2-) + ATP  (intracellular)
   Genes: Flexsi_0689 or Flexsi_0690
   KEGG R00405

2. Succinate:(acceptor) oxidoreductase (MNXR55430_i), EC 1.3.5.1, 1.3.99.1
   H(+) + succinate(2-) + FAD ⇌ H(+) + FADH2 + fumarate(2-)  (intracellular)
   Genes: Flexsi_0696 or Flexsi_0697 or Flexsi_0698 or Flexsi_0699
   KEGG R00408

3. (S)-malate hydro-lyase (fumarate-forming) (MNXR2338_i), EC 4.2.1.2
   H2O + fumarate(2-) ⇌ (S)-malate  (intracellular)
   Genes: Flexsi_0664 or Flexsi_0684 or Flexsi_0685
   KEGG R01082

4. (S)-malate:NAD+ oxidoreductase (MNXR3464_i), EC 1.1.1.299, 1.1.1.37, 1.1.1.38
   H(+) + NADH(2-) + oxaloacetate ⇌ NAD(+) + (S)-malate  (intracellular)
   Genes: Flexsi_0688
   KEGG R00342

5. succinyl-CoA:malate CoA-transferase (MNXR14596_i), EC 2.8.3.-
   succinyl-CoA(5-) + (S)-malate ⇌ (S)-malyl-CoA + succinate(2-)  (intracellular)
   Genes: Flexsi_0689 or Flexsi_0690
   KEGG R00406

6. (S)-3-Hydroxybutanoyl-CoA:NAD+ oxidoreductase (MNXR2899_i), EC 1.1.1.157, 1.1.1.211, 1.1.1.35
   H(+) + NADH(2-) + acetoacetyl-CoA(4-) ⇌ (S)-3-hydroxybutanoyl-CoA(4-) + NAD(+)  (intracellular)
   Genes: Flexsi_0397
   KEGG R01975

7. (S)-3-Hydroxybutanoyl-CoA hydro-lyase (MNXR1863_i), EC 4.2.1.-, 4.2.1.116, 4.2.1.17, 4.2.1.55
   H2O + crotonoyl-CoA(4-) ⇌ (S)-3-hydroxybutanoyl-CoA(4-)  (intracellular)
   Genes: Flexsi_0403
   KEGG R03026

8. 5-methyltetrahydrofolate:NAD+ oxidoreductase (MNXR3644_i), EC 1.5.1.20
   H(+) + NADH(2-) + (6R)-5,10-methylenetetrahydrofolate ⇌ 5-methyltetrahydrofolate(2-) + NAD(+)  (intracellular)
   Genes: Flexsi_1430
   KEGG R07168

9. isocitrate hydro-lyase (cis-aconitate-forming) (MNXR30609_i), EC 4.2.1.3
   H2O + cis-aconitate(3-) ⇌ isocitrate(3-)  (intracellular)
   Genes: Flexsi_0686 or Flexsi_1518
   KEGG R01900

10. Isocitrate:NADP+ oxidoreductase (decarboxylating) (MNXR31729_i), EC 1.1.1.42
   CO(2) + 2-oxoglutarate + NADPH ⇌ NADP(+) + isocitrate(3-)  (intracellular)
   Genes: Flexsi_0687
   KEGG R00267

11. propanoyl-CoA:NADP+ 2-oxidoreductase (MNXR8996_i), EC 1.3.1.-, 1.3.1.84
   H(+) + NADPH + acryloyl-CoA(4-) ⇌ NADP(+) + propionyl-CoA(4-)  (intracellular)
   Genes: Flexsi_0573
   KEGG R00919

12. 5,10-methylenetetrahydrofolate:NADP+ oxidoreductase (MNXR3642_i), EC 1.5.1.5
   (6R)-5,10-methylenetetrahydrofolate + NADP(+) ⇌ (6R)-5,10-methenyltetrahydrofolate + NADPH  (intracellular)
   Genes: Flexsi_0006
   KEGG R01220

13. 5,10-Methenyltetrahydrofolate 5-hydrolase (decyclizing) (MNXR3641_i), EC 3.5.4.9, 6.3.4.3
   H2O + (6R)-5,10-methenyltetrahydrofolate ⇌ H(+) + 10-formyltetrahydrofolate(2-)  (intracellular)
   Genes: Flexsi_0006
   KEGG R01655

14. Formate:tetrahydrofolate ligase (ADP-forming) (MNXR2319_i), EC 3.5.4.9, 6.3.4.3
   ATP + formate + (6S)-5,6,7,8-tetrahydrofolate ⇌ 10-formyltetrahydrofolate(2-) + ADP + phosphate  (intracellular)
   Genes: Flexsi_0105 or Flexsi_0794
   KEGG R00943

15. formate:NADP+ oxidoreductase (MNXR6148_i), EC 1.2.1.2, 1.2.1.43
   formate + NADP(+) ⇌ CO(2) + NADPH  (intracellular)
   Genes: Flexsi_0433 or Flexsi_1074 or Flexsi_1075 or Flexsi_1076
   KEGG R00134

16. 2-oxoglutarate:ferredoxin oxidoreductase (decarboxylating) (MNXR3972_i), EC 1.2.7.3
   2 H(+) + CO(2) + 2 reduced ferredoxin + succinyl-CoA(5-) ⇌ CoA + 2 oxidized ferredoxin + 2-oxoglutarate  (intracellular)
   Genes: Flexsi_0029 or Flexsi_0030 or Flexsi_0031 or Flexsi_0032 or Flexsi_0691 or Flexsi_0692 or Flexsi_0693 or Flexsi_0694 or Flexsi_0883 or Flexsi_0884 or Flexsi_0936 or Flexsi_1469
   KEGG R01197

17. pyruvate:ferredoxin 2-oxidoreductase (CoA-acetylating) (MNXR56605_i), EC 1.2.7.-, 1.2.7.1
   H(+) + CO(2) + reduced ferredoxin + acetyl-CoA(4-) ⇌ CoA + oxidized ferredoxin + pyruvate  (intracellular)
   Genes: Flexsi_0760 or Flexsi_0936 or Flexsi_1469
   KEGG R01196

18. Pyruvate:carbon-dioxide ligase (ADP-forming) (MNXR4112_i), EC 6.4.1.1
   pyruvate + ATP + bicarbonate ⇌ H(+) + oxaloacetate + ADP + phosphate  (intracellular)
   Genes: Flexsi_1790
   KEGG R00344

19. acetyl-CoA:oxaloacetate C-acetyltransferase [(pro-S)-carboxymethyl-forming, ADP-phosphorylating] (MNXR389_i), EC 2.3.3.8, 4.1.3.6
   CoA + citrate + ATP ⇌ acetyl-CoA(4-) + oxaloacetate + ADP + phosphate  (intracellular)
   Genes: Flexsi_1549
   KEGG R00352

20. Acetate:CoA ligase (AMP-forming) (MNXR453_i), EC 6.2.1.1
   diphosphate(3-) + AMP + acetyl-CoA(4-) ⇌ CoA + acetate + ATP  (intracellular)
   Genes: Flexsi_0885 or Flexsi_2311
   KEGG R00235

21. ATP:acetate phosphotransferase (MNXR390_i), EC 2.7.2.1, 2.7.2.15
   acetyl phosphate(2-) + ADP ⇌ acetate + ATP  (intracellular)
   Genes: Flexsi_0240
   KEGG R00315

22. Acetyl-CoA:acetyl-CoA C-acetyltransferase (MNXR341_i), EC 2.3.1.16, 2.3.1.9
   CoA + acetoacetyl-CoA(4-) ⇌ 2 acetyl-CoA(4-)  (intracellular)
   Genes: Flexsi_0169 or Flexsi_2058
   KEGG R00238

23. acetyl-CoA:phosphate acetyltransferase (MNXR4502_i), EC 2.3.1.8
   CoA + acetyl phosphate(2-) ⇌ acetyl-CoA(4-) + phosphate  (intracellular)
   Genes: Flexsi_0239
   KEGG R00230

24. Acetyl-CoA:carbon-dioxide ligase (ADP-forming) (MNXR358_i), EC 6.4.1.2
   H(+) + malonyl-CoA(5-) + ADP + phosphate ⇌ acetyl-CoA(4-) + ATP + bicarbonate  (intracellular)
   Genes: Flexsi_0533 or Flexsi_0819 or Flexsi_1034 or Flexsi_1820 or Flexsi_1821
   KEGG R00742

25. Propanoyl-CoA:carbon-dioxide ligase (ADP-forming) (MNXR4384_i), EC 6.4.1.3
   H(+) + (S)-methylmalonyl-CoA(5-) + ADP + phosphate ⇌ ATP + bicarbonate + propionyl-CoA(4-)  (intracellular)
   Genes: Flexsi_0532
   KEGG R01859

26. phosphate:oxaloacetate carboxy-lyase (adding phosphate;phosphoenolpyruvate-forming) (MNXR4381_i), EC 4.1.1.31
   H(+) + oxaloacetate + phosphate ⇌ CO(2) + H2O + phosphoenolpyruvate  (intracellular)
   Genes: Flexsi_1552
   KEGG R00345

27. ATP:pyruvate,phosphate phosphotransferase (MNXR4389_i), EC 2.7.9.1
   pyruvate + ATP + phosphate ⇌ H(+) + diphosphate(3-) + AMP + phosphoenolpyruvate  (intracellular)
   Genes: Flexsi_0087
   KEGG R00206

28. ATP:pyruvate,water phosphotransferase (MNXR4414_i), EC 2.7.9.2
   H2O + pyruvate + ATP ⇌ 2 H(+) + AMP + phosphoenolpyruvate + phosphate  (intracellular)
   Genes: Flexsi_2314
   KEGG R00199

29. citrate hydro-lyase (cis-aconitate-forming) (MNXR443_i), EC 4.2.1.3, 4.2.1.4
   H2O + cis-aconitate(3-) ⇌ citrate  (intracellular)
   Genes: Flexsi_0686 or Flexsi_1518
   KEGG R01325

30. (R)-Methylmalonyl-CoA CoA-carbonylmutase (MNXR3604_i), EC 5.4.99.2
   succinyl-CoA(5-) ⇌ (R)-methylmalonyl-CoA(5-)  (intracellular)
   Genes: Flexsi_0535
   KEGG R00833

31. Methylmalonyl-CoA epimerase (MNXR3601_i), EC 5.1.99.1
   (R)-methylmalonyl-CoA(5-) ⇌ (S)-methylmalonyl-CoA(5-)  (intracellular)
   Genes: Flexsi_0136
   KEGG R02765

Genes: Flexsi_0885, Flexsi_2311, Flexsi_0029, Flexsi_0030, Flexsi_0031, Flexsi_0032, Flexsi_0691, Flexsi_0692, Flexsi_0693, Flexsi_0694, Flexsi_0883, Flexsi_0884, Flexsi_0936, Flexsi_1469, Flexsi_0689, Flexsi_0690, Flexsi_0664, Flexsi_0684, Flexsi_0685, Flexsi_0686, Flexsi_1518, Flexsi_0688, Flexsi_1790, Flexsi_0397, Flexsi_0169, Flexsi_2058, Flexsi_0535, Flexsi_0136, Flexsi_0532, Flexsi_0239, Flexsi_0240, Flexsi_0687, Flexsi_0087, Flexsi_0533, Flexsi_0819, Flexsi_1034, Flexsi_1820, Flexsi_1821, Flexsi_0573, Flexsi_0696, Flexsi_0697, Flexsi_0698, Flexsi_0699, Flexsi_1430, Flexsi_0006, Flexsi_0433, Flexsi_1074, Flexsi_1075, Flexsi_1076, Flexsi_0403, Flexsi_0760, Flexsi_0105, Flexsi_0794, Flexsi_1549, Flexsi_1552, Flexsi_2314